Benzoate degradation in Halanaerobium sp. (strain sapolanicus)
Subsystem of Path2Models BMID000000141794, a genome-scale metabolic model of Halanaerobium sp. (strain sapolanicus). It holds 4 reactions and 4 genes.
The model assigns no subsystems; reactions are grouped by the KEGG pathway of their KEGG reaction, so a group may be only a fragment of its pathway. Arrows are two-way because the pipeline did not curate directions.

- H2O + crotonoyl-CoA(4-) <=> (S)-3-hydroxybutanoyl-CoA(4-) in the intracellular. (S)-3-Hydroxybutanoyl-CoA hydro-lyase (EC 4.2.1.-, 4.2.1.116, 4.2.1.17, 4.2.1.55), encoded by Halsa_0382 or MetaCyc_GHYV_391_MONOMER.
- H(+) + NADH(2-) + acetyl-CoA(4-) <=> CoA + acetaldehyde + NAD(+) in the intracellular. acetaldehyde:NAD+ oxidoreductase (CoA-acetylating) (EC 1.2.1.10), encoded by Halsa_0175 or MetaCyc_GHYV_1009_MONOMER.
- 2-Hydroxymuconate semialdehyde + H2O + NAD(+) <=> H(+) + NADH(2-) + (3E)-2-oxohex-3-enedioate in the intracellular. 2-Hydroxymuconate semialdehyde:NAD+ 6-oxidoreductase (EC 1.2.1.-, 1.2.1.32, 1.2.1.85), no gene assigned.
- H(+) + (3E)-2-oxohex-3-enedioate <=> CO(2) + 2-Hydroxy-2,4-pentadienoate in the intracellular. 4-Oxalocrotonate carboxy-lyase (EC 4.1.1.77), no gene assigned.

Genes: Halsa_0175, MetaCyc_GHYV_1009_MONOMER, Halsa_0382, MetaCyc_GHYV_391_MONOMER